Galactose metabolism in Streptococcus pyogenes STAB901
Subsystem of 1440772.3 (emmamglass/PATHGENN), a genome-scale metabolic model of Streptococcus pyogenes STAB901. It holds 16 reactions and 31 genes.
The model file names no subsystems; reactions are grouped by the subsystem or pathway that their identifiers have in BiGG, VMH, KEGG or MetaCyc, so a group may be only a fragment of its pathway.
Gene identifiers with a prefix, such as tur:AT726_07565, appear to be sequence matches in KEGG and can belong to other species.

1. Sucrose Alpha-Glucohydrolase, EC 3.2.1.10, 3.2.1.20, 3.2.1.26
   Sucrose + H2O ⇌ D-Fructose + ALPHA-D-GLUCOSE  (cytosol)
   Genes: tur:AT726_07565 or kpj:N559_3834 or spyo:STAB901_07470

2. Stachyose Fructohydrolase, EC 3.2.1.26
   Stachyose + H2O ⇌ Manninotriose + D-Fructose  (cytosol)
   Genes: kpj:N559_3834 or spyo:STAB901_07470

3. Raffinose Fructohydrolase, EC 3.2.1.26
   Melitose + H2O ⇌ Melibiose + D-Fructose  (cytosol)
   Genes: kpj:N559_3834 or spyo:STAB901_07470

4. Lactose galactohydrolase, EC 3.2.1.108
   H2O + beta-Lactose ⇌ beta D-Galactose + ALPHA-D-GLUCOSE  (cytosol)
   Genes: spyo:STAB901_06505

5. Protein-N(pai)-phosphohistidine:sugar N(pai)-phosphotransferase, EC 2.7.1.69
   Dulcose + Protein N-pros-phosphohistidine ⇌ Galactitol 1-phosphate + Protein histidine  (cytosol)
   Genes: eri:EEI45_00935 or laca:LAC1533_1953 or mfun:GXM21_12430

6. Protein-N(pai)-phosphohistidine:sugar N(pai)-phosphotransferase, EC 2.7.1.69
   beta-Lactose + Protein N-pros-phosphohistidine ⇌ Lactose-6-phosphate + Protein histidine  (cytosol)
   Genes: smu:SMU_1492 or sha:SH0846 or spyo:STAB901_07965 or spy:SPy_1918 or erm:EYR00_14535 or ssch:LH95_06740 or eft:M395_00605

7. Lactose 6-phosphate 6-phosphogalactohydrolase, EC 3.2.1.85
   H2O + Lactose-6-phosphate ⇌ beta-D-Glucose + 6-Phospho-D-galactose  (cytosol)
   Genes: spz:M5005_Spy1632

8. D-Galactose 6-phosphate ketol-isomerase, EC 5.3.1.26
   6-Phospho-D-galactose ⇌ D-Tagatose 6-phosphate  (cytosol)
   Genes: spy:SPy_1922 or spy:SPy_1708 or spy:SPy_1707 or spyo:STAB901_07990 or spf:SpyM50393

9. ATP:D-tagatose-6-phosphate 1-phosphotransferase, EC 2.7.1.11, 2.7.1.144, 2.7.1.56
   ATP + D-Tagatose 6-phosphate ⇌ D-Tagatose 1,6-biphosphate + ADP + H+  (cytosol)
   Genes: soz:Spy49_1323c or spm:spyM18_1231 or soz:Spy49_1588c

10. CTP:D-Tagatose 6-phosphate 1-phosphotransferase, EC 2.7.1.11
   CTP + D-Tagatose 6-phosphate ⇌ H+ + CDP + D-Tagatose 1,6-biphosphate  (cytosol)
   Genes: spm:spyM18_1231

11. ITP:D-Tagatose 6-phosphate 1-phosphotransferase, EC 2.7.1.11
   ITP + D-Tagatose 6-phosphate ⇌ H+ + IDP + D-Tagatose 1,6-biphosphate  (cytosol)
   Genes: spm:spyM18_1231

12. UTP:D-Tagatose 6-phosphate 1-phosphotransferase, EC 2.7.1.11
   UTP + D-Tagatose 6-phosphate ⇌ UDP + H+ + D-Tagatose 1,6-biphosphate  (cytosol)
   Genes: spm:spyM18_1231

13. D-Tagatose 1,6-Bisphosphate D-Glyceraldehyde-3-Phosphate-Lyase (Glycerone-Phosphate-Forming), EC 4.1.2.40
   D-Tagatose 1,6-biphosphate ⇌ Glycerone-phosphate + Glyceraldehyde3-phosphate  (cytosol)
   Genes: stg:MGAS15252_1485 or spy:SPy_1704

14. Protein-N(pai)-phosphohistidine:N-Acetyl-D-galactosamine N(pai)-phosphotransferase, EC 2.7.1.69
   N-Acetyl-beta-D-galactosamine + Protein N-pros-phosphohistidine ⇌ N-Acetyl-D-galactosamine 6-phosphate + Protein histidine  (cytosol)
   Genes: spb:M28_Spy0500 or spy:SPy_0631 or spyo:STAB901_02865 or spi:MGAS10750_Spy0539 or spb:M28_Spy0502

15. Protein-N(Pai)-Phosphohistidine:D-Galactosamine N(Pai)-Phosphotransferase, EC 2.7.1.69
   D-Chondrosamine + Protein N-pros-phosphohistidine ⇌ D-Galactosamine 6-phosphate + Protein histidine  (cytosol)
   Genes: spb:M28_Spy0502

16. UDPglucose:alpha-D-galactose-1-phosphate uridylyltransferase, EC 2.7.7.12
   D-Galactose 1-phosphate + UDP-glucose ⇌ UDP-galactose + Glucose-1-phosphate  (cytosol)
   Genes: efc:EFAU004_01743